Mycoplasmoidaceae_MAG_04_testmultiplegenomes (TheMEMOLab/SalmonMicrobialGenomeAtlas_SMGA): Lipopolysaccharide biosynthesis
Organism: an organism or community that the file does not name
29 reactions.

1. 3-Deoxy-D-manno-octulosonate synthase (KDOS)
   D-Arabinose + Pyruvate -> 3-Deoxy-D-manno-2-octulosonate  (cytosol)

2. 3-deoxy-manno-octulosonate cytidylyltransferase (KDOCT2), EC 2.7.7.38
   CTP + 3-Deoxy-D-manno-2-octulosonate -> CMP-3-deoxy-D-manno-octulosonate + Diphosphate  (cytosol)

3. 3-deoxy-D-manno-octulosonic acid transferase (CDOSKT)
   CMP-3-deoxy-D-manno-octulosonate + KDO-lipid IV(A) <-> CMP + H+ + KDO(2)-lipid IV(A)  (cytosol)

4. Endotoxin Synthesis (lauroyl transferase) (EDTXS1), EC 2.3.1.241
   Dodecanoyl-ACP (n-C12:0ACP) + KDO(2)-lipid IV(A) -> acyl carrier protein + KDO(2)-lipid IV(A) with laurate  (cytosol)

5. Endotoxin Synthesis (myristoyl transferase) (EDTXS2), EC 2.3.1.243
   KDO(2)-lipid IV(A) with laurate + Myristoyl-ACP (n-C14:0ACP) -> acyl carrier protein + KDO(2)-lipid (A)  (cytosol)

6. heptosyltransferase I (LPS core synthesis) (HEPT1), EC 2.4
   ADP-L-glycero-D-manno-heptose + KDO(2)-lipid (A) -> ADP + H+ + heptosyl-kdo2-lipidA  (cytosol)

7. heptosyltransferase II (LPS core synthesis) (HEPT2), EC 2
   ADP-L-glycero-D-manno-heptose + heptosyl-kdo2-lipidA -> ADP + H+ + heptosyl-heptosyl-kdo2-lipidA  (cytosol)

8. LPS heptose kinase I (LPS core synthesis) (HEPK1)
   ATP + heptosyl-heptosyl-kdo2-lipidA -> ADP + H+ + phospho-heptosyl-heptosyl-kdo2-lipidA  (cytosol)

9. heptosyltransferase III (LPS core synthesis) (HEPT3)
   ADP-L-glycero-D-manno-heptose + phospho-heptosyl-heptosyl-kdo2-lipidA -> ADP + H+ + heptosyl-phospho-heptosyl-heptosyl-kdo2-lipidA  (cytosol)

10. LPS heptose kinase II (LPS core synthesis) (HEPK2)
   ATP + heptosyl-phospho-heptosyl-heptosyl-kdo2-lipidA -> ADP + H+ + phospho-heptosyl-phospho-heptosyl-heptosyl-kdo2-lipidA  (cytosol)

11. 3-deoxy-D-manno-octulosonic acid transferase III (LPS core biosynthesis) (MOAT3C)
   CMP-3-deoxy-D-manno-octulosonate + phospho-heptosyl-phospho-heptosyl-heptosyl-kdo2-lipidA -> CMP + H+ + kdo-phospho-heptosyl-phospho-heptosyl-heptosyl-kdo2-lipidA  (cytosol)

12. rhamnosyltransferase I (LPS core biosynthesis) (RHAT1)
   dTDP-L-rhamnose + kdo-phospho-heptosyl-phospho-heptosyl-heptosyl-kdo2-lipidA -> dTDP + H+ + inner core oligosaccharide lipid A (E coli)  (cytosol)

13. glucosyltransferase I (LPS core synthesis) (GLCTR1)
   inner core oligosaccharide lipid A (E coli) + UDPglucose -> glucosyl-inner core oligosaccharide lipid A + H+ + UDP  (cytosol)

14. galactosyltransferase I (LPS core synthesis) (GALT1)
   glucosyl-inner core oligosaccharide lipid A + UDPglucose -> galactosyl-glucosyl-inner core oligosaccharide lipid A + H+ + UDP  (cytosol)

15. glucosyltransferase II (LPS core synthesis) (GLCTR2)
   galactosyl-glucosyl-inner core oligosaccharide lipid A + UDPglucose -> glucosyl-galactosyl-glucosyl-inner core oligosaccharide lipid A + H+ + UDP  (cytosol)

16. glucosyltransferase III (LPS core synthesis) (GLCTR3)
   glucosyl-galactosyl-glucosyl-inner core oligosaccharide lipid A + UDPglucose -> glucosyl-glucosyl-galactosyl-glucosyl-inner core oligosaccharide lipid A + H+ + UDP  (cytosol)

17. heptosyltransferase IV (LPS core synthesis) (HEPT4), EC 2.4.1.56
   ADP-L-glycero-D-manno-heptose + glucosyl-glucosyl-galactosyl-glucosyl-inner core oligosaccharide lipid A -> ADP + core oligosaccharide lipid A + H+  (cytosol)

18. 3-deoxy-D-manno-octulosonic acid transferase (MOAT), EC 2.4.99.12
   CMP-3-deoxy-D-manno-octulosonate + 2,3,23-Tetrakis(beta-hydroxymyristoyl)-D-glucosaminyl-1,6-beta-D-glucosamine 1,4-bisphosphate -> CMP + H+ + KDO-lipid IV(A)  (cytosol)

19. sedoheptulose 7-phosphate isomerase (reversible) (S7PIr)
   Sedoheptulose 7-phosphate <-> D-Glycero-D-manno-heptose 7-phosphate  (cytosol)

20. D-glycero-D-manno-heptose 7-phosphate kinase (GMHEPK)
   ATP + D-Glycero-D-manno-heptose 7-phosphate -> ADP + D-Glycero-D-manno-heptose 1,7-bisphosphate + H+  (cytosol)

21. D-glycero-D-manno-heptose 1,7-bisphosphate phosphatase (GMHEPPA)
   D-Glycero-D-manno-heptose 1,7-bisphosphate + H2O -> D-Glycero-D-manno-heptose 1-phosphate + phosphate  (cytosol)

22. D-glycero-D-manno-hepose 1-phosphate adenyltransferase (GMHEPAT), EC 2.7.7.70
   ATP + D-Glycero-D-manno-heptose 1-phosphate + H+ -> ADP-D-glycero-D-manno-heptose + Diphosphate  (cytosol)

23. ADP-D-glycero-D-manno-heptose epimerase (AGMHE), EC 5.1.3.20
   ADP-D-glycero-D-manno-heptose -> ADP-L-glycero-D-manno-heptose  (cytosol)

24. dTDP-4-dehydrorhamnose reductase, reversible (TDPDRRr)
   dTDP-4-dehydro-6-deoxy-L-mannose(2-) + H+ + NADPH <-> dTDP-L-rhamnose + NADP+  (cytosol)

25. UDP-3-O-acetylglucosamine deacetylase (UHGADA), EC 3.5.1.108
   H2O + UDP-3-O-(3-hydroxytetradecanoyl)-N-acetylglucosamine -> Acetate + UDP-3-O-(3-hydroxytetradecanoyl)-D-glucosamine  (cytosol)

26. UDP-3-O-(3-hydroxymyristoyl)glucosamine acyltransferase (U23GAAT), EC 2.3.1.191
   (R)-3-Hydroxytetradecanoyl-[acyl-carrier protein] + UDP-3-O-(3-hydroxytetradecanoyl)-D-glucosamine -> acyl carrier protein + H+ + UDP-2,3-bis(3-hydroxytetradecanoyl)glucosamine  (cytosol)

27. Lipid A disaccaride synthase (LPADSS), EC 2.4.1.182
   2,3-Bis(3-hydroxytetradecanoyl)-beta-D-glucosaminyl 1-phosphate + UDP-2,3-bis(3-hydroxytetradecanoyl)glucosamine -> H+ + Lipid A Disaccharide + UDP  (cytosol)

28. Tetraacyldisaccharide 4kinase (TDSK), EC 2.7.1.130
   ATP + Lipid A Disaccharide -> ADP + H+ + 2,3,23-Tetrakis(beta-hydroxymyristoyl)-D-glucosaminyl-1,6-beta-D-glucosamine 1,4-bisphosphate  (cytosol)

29. UDP-sugar hydrolase (USHD), EC 3.6.1.54
   H2O + UDP-2,3-bis(3-hydroxytetradecanoyl)glucosamine -> 2 H+ + 2,3-Bis(3-hydroxytetradecanoyl)-beta-D-glucosaminyl 1-phosphate + UMP  (cytosol)